Organism: Mus musculus
Category: Metabolic
Propagated by homology from PW025727

Summary:
A triglyceride (TG, triacylglycerol, TAG, or triacylglyceride) is an ester derived from glycerol and three fatty acids. Triglycerides are the main constituents of body fat in humans and other animals, as well as vegetable fat. They are also present in the blood to enable the bidirectional transference of adipose fat and blood glucose from the liver, and are a major component of human skin oils. (Wikipedia) De novo biosynthesis of triglycerides is also known as the phosphatidic acid pathway, and it is mainly associated with the liver and adipose tissue. All membrane-localized enzymes are coloured dark green in the image. First, dihydroxyacetone phosphate (or glycerone phosphate) from glycolysis is used by the cytosolic enzyme glycerol-3-phosphate dehydrogenase [NAD(+)] to synthesize sn-glycerol 3-phosphate. Second, the mitochondrial outer membrane enzyme glycerol-3-phosphate acyltransferase esterifies an acyl-group to the sn-1 position of sn-glycerol 3-phosphate to form 1-acyl-sn-glycerol 3-phosphate (lysophosphatidic acid or LPA). The next three steps are localized to the endoplasmic reticulum membrane. The enzyme 1-acyl-sn-glycerol-3-phosphate acyltransferase converts LPA into phosphatidic acid (1,2-diacyl-sn-glycerol 3-phosphate) by esterifying an acyl-group to the sn-2 position of the glycerol backbone. Next, magnesium-dependent phosphatidate phosphatase catalyzes the conversion of phosphatidic acid into diacylglycerol. Last, the enzyme diacylglycerol O-acyltransferase synthesizes triacylglycerol from diacylglycerol and a fatty acyl-CoA.

Reactions among these elements:
1. Dihydroxyacetone phosphate + NADH => Glycerol 3-phosphate + NAD; catalyst: Glycerol-3-phosphate dehydrogenase [NAD(+)], cytoplasmic (Gpd1)
2. Arachidonyl-CoA + Glycerol 3-phosphate => Coenzyme A + LysoPA(20:4(5Z,8Z,11Z,14Z)/0:0); catalyst: Glycerol-3-phosphate acyltransferase (Gpam)
3. LysoPA(20:4(5Z,8Z,11Z,14Z)/0:0) + Nervonoyl-CoA => Coenzyme A + PA(20:4(5Z,8Z,11Z,14Z)/24:1(15Z)); catalyst: 1-Acyl-sn-glycerol-3-phosphate acyltransferase (Agpat2)
4. PA(20:4(5Z,8Z,11Z,14Z)/24:1(15Z)) + Water => DG(20:4(5Z,8Z,11Z,14Z)/24:1(15Z)/0:0) + Phosphate; catalyst: Phosphatidate phosphatase (Lpin1)
5. DG(20:4(5Z,8Z,11Z,14Z)/24:1(15Z)/0:0) + Arachidonyl-CoA => TG(20:4(5Z,8Z,11Z,14Z)/24:1(15Z)/20:4(5Z,8Z,11Z,14Z)) + Coenzyme A; catalyst: Diacylglycerol O-acyltransferase

Proteins:
Glycerol-3-phosphate dehydrogenase [NAD(+)], cytoplasmic (Gpd1, P13707); Glycerol-3-phosphate dehydrogenase [NAD(+)], cytoplasmic (Gpd1, Q5DTS5); Glycerol-3-phosphate acyltransferase; 1-acyl-sn-glycerol-3-phosphate acyltransferase

Genes in the diagram:
Gpam, Agpat1, Lpin1, Dgat1

Metabolites:
Arachidonyl-CoA; Coenzyme A; DG(20:4(5Z,8Z,11Z,14Z)/24:1(15Z)/0:0); Dihydroxyacetone phosphate; Glycerol 3-phosphate; Hydrogen Ion; LysoPA(20:4(5Z,8Z,11Z,14Z)/0:0); NAD; NADH; Nervonoyl-CoA; PA(20:4(5Z,8Z,11Z,14Z)/24:1(15Z)); Phosphate; TG(20:4(5Z,8Z,11Z,14Z)/24:1(15Z)/20:4(5Z,8Z,11Z,14Z)); Water

Pathway: De Novo Triacylglycerol Biosynthesis TG(20:4(5Z,8Z,11Z,14Z)/24:1(15Z)/20:4(5Z,8Z,11Z,14Z)) (PW139641)